# Cardiolipin Biosynthesis CL(22:5(4Z,7Z,10Z,13Z,16Z)/16:0/14:0/18:4(6Z,9Z,12Z,15Z)) (SMP0682342)

Organism: Rattus norvegicus
Category: Metabolite Pathway / Metabolic
Propagated by homology from SMP023383

## Summary
Cardiolipin (CL) is an important component of the inner mitochondrial membrane where it constitutes about 20% of the total lipid composition. It is essential for the optimal function of numerous enzymes that are involved in mitochondrial energy metabolism (Wikipedia). Cardiolipin biosynthesis occurs mainly in the mitochondria, but there also exists an alternative synthesis route for CDP-diacylglycerol that takes place in the endoplasmic reticulum. This second route may supplement this pathway. All membrane-localized enzymes are coloured dark green in the image. First, dihydroxyacetone phosphate (or glycerone phosphate) from glycolysis is used by the cytosolic enzyme glycerol-3-phosphate dehydrogenase [NAD(+)] to synthesize sn-glycerol 3-phosphate. Second, the mitochondrial outer membrane enzyme glycerol-3-phosphate acyltransferase esterifies an acyl-group to the sn-1 position of sn-glycerol 3-phosphate to form 1-acyl-sn-glycerol 3-phosphate (lysophosphatidic acid or LPA). Third, the enzyme 1-acyl-sn-glycerol-3-phosphate acyltransferase converts LPA into phosphatidic acid (PA or 1,2-diacyl-sn-glycerol 3-phosphate) by esterifying an acyl-group to the sn-2 position of the glycerol backbone. PA is then transferred to the inner mitochondrial membrane to continue cardiolipin synthesis. Fourth, magnesium-dependent phosphatidate cytidylyltransferase catalyzes the conversion of PA into CDP-diacylglycerol. Fifth, CDP-diacylglycerol--glycerol-3-phosphate 3-phosphatidyltransferase synthesizes phosphatidylglycerophosphate (PGP). Sixth, phosphatidylglycerophosphatase and protein-tyrosine phosphatase dephosphorylates PGP to form phosphatidylglycerol (PG). Last, cardiolipin synthase catalyzes the synthesis of cardiolipin by transferring a phosphatidyl group from a second CDP-diacylglycerol to PG. It requires a divalent metal cation cofactor.

## References
PMID 15057822, PMID 22673903, PMID 15489334, PMID 15632090